A KEGG organism pathway
Organism: Campylobacter coli OR12 (Prokaryotes > Bacteria > Campylobacterota > Campylobacter)
The steps and any description are KEGG's general ones. This genome's genes are matched to them by orthology.

Reaction sequence 1 (genes listed for only part of it)
(1) D-Glucose 1-phosphate => dTDP-glucose. dTTP + D-Glucose 1-phosphate <=> Diphosphate + dTDP-glucose (R02328, EC 2.7.7.24). Catalysed by glucose-1-phosphate thymidylyltransferase: rmlA (ATE51_01304).
(2) dTDP-glucose => dTDP-4-oxo-6-deoxy-D-glucose. dTDP-glucose <=> dTDP-4-oxo-6-deoxy-D-glucose + H2O (R06513, EC 4.2.1.46). Catalysed by dTDP-glucose 4,6-dehydratase: rfbB (ATE51_01306).
(3) dTDP-4-oxo-6-deoxy-D-glucose => dTDP-4-dehydro-beta-L-rhamnose. Reaction R06514. No gene is listed for this step.
(4) dTDP-4-dehydro-beta-L-rhamnose => dTDP-L-rhamnose. Reaction R02777. No gene is listed for this step.

Further reactions
  D-Glucose 1-phosphate <=> D-Glucose 6-phosphate (R08639, EC 5.4.2.2). Catalysed by phosphomannomutase / phosphoglucomutase: algC (ATE51_00752).
  1D-myo-Inositol 3-phosphate => myo-Inositol. 1D-myo-Inositol 3-phosphate + H2O <=> myo-Inositol + Orthophosphate (R01187, EC 3.1.3.25). Catalysed by myo-inositol-1(or 4)-monophosphatase: ATE51_04206.

Name of this pathway: Streptomycin biosynthesis - Campylobacter coli OR12
KEGG pathway ccoo00521
Class: Metabolism > Biosynthesis of other secondary metabolites
